Beta oxidation of phytanic acid (peroxisomal) in Homo sapiens
Subsystem of blankName (saracardoso/Metabolic_Models), a genome-scale metabolic model of Homo sapiens. It holds 21 reactions and 24 genes.

1. MAR03480, EC 6.2.1.24
   AMP + phytanoyl-CoA + PPi <-> ATP + CoA + phytanic acid  (cytosol)
   Genes: SLC27A2
   Evidence: PMID 11356164, 11356164

2. MAR03482, EC 6.2.1.24
   AMP + phytanoyl-CoA + PPi <-> ATP + CoA + phytanic acid  (peroxisome)
   Genes: SLC27A2
   Evidence: PMID 11356164, 11356164, 10198260

3. MAR03484, EC 1.14.11.18
   AKG + O2 + phytanoyl-CoA -> 2-hydroxyphytanoyl-CoA + CO2 + succinate  (peroxisome)
   Genes: PHYH
   Evidence: PMID 8954107, 8954107, 16186124, 11555634

4. MAR03486, EC 4.1.-.-
   2-hydroxyphytanoyl-CoA -> 2(S)-pristanal + formyl-CoA  (peroxisome)
   Genes: HACL1 or KRTAP11-1
   Evidence: PMID 10468558, 10468558, 9166898

5. MAR03488, EC 1.14.11.18
   2(S)-pristanal + H2O + NAD+ -> (2R,6S,10S)-pristanate + 2 H+ + NADH  (peroxisome)
   Genes: PHYH
   Evidence: PMID 9662422, 9662422, 11356164, 11356164 Closed in the default model.

6. MAR03489, EC 6.2.1.3
   (2R,6S,10S)-pristanate + ATP + CoA -> (2S)-pristanoyl-CoA + AMP + PPi  (peroxisome)
   Genes: ACSL4 or ACSBG1 or ACOT2 or ACSL3 or ACSBG2 or SLC27A2 or ACSL1 or ACSL6 or ACOT4 or ACSL5 or MEIKIN
   Evidence: PMID 11356164, 11356164 Closed in the default model.

7. MAR03498, EC 1.3.3.6
   (2S)-pristanoyl-CoA + O2 -> H2O2 + trans-2,3-dehydropristanoyl-CoA  (peroxisome)
   Genes: ACOX3 or ACOX1
   Evidence: PMID 11356164, 9271077, 11356164, 8387517, 8943006, 15599942

8. MAR03501, EC 4.2.1.17
   H2O + trans-2,3-dehydropristanoyl-CoA -> 3-hydroxypristanoyl-CoA  (peroxisome)
   Genes: HADHA and EHHADH and ECI1 and ECI2
   Evidence: PMID 11060359, 16385454, 8902629, 9089413

9. MAR03503, EC 1.1.1.35, 1.1.1.211
   3-hydroxypristanoyl-CoA + NAD+ -> 3-ketopristanoyl-CoA + H+ + NADH  (peroxisome)
   Genes: ACAA1 and EHHADH and HSD17B4
   Evidence: PMID 11060359, 16385454, 8902629, 9089413

10. MAR03505, EC 2.3.1.154
   3-ketopristanoyl-CoA + CoA -> 4,8,12-trimethyltridecanoyl-CoA + propanoyl-CoA  (peroxisome)
   Genes: ACAA1 and MYO5B
   Evidence: PMID 10706581, 16685654

11. MAR03506, EC 1.3.3.6
   4,8,12-trimethyltridecanoyl-CoA + O2 -> (4R,8R,12R)-trimethyl-(2E)-tridecenoyl-CoA + H2O2  (peroxisome)
   Genes: ACOX3 or ACOX1
   Evidence: PMID 11356164, 9271077, 11356164, 9271077, 9469587

12. MAR03508, EC 4.2.1.17
   (4R,8R,12R)-trimethyl-(2E)-tridecenoyl-CoA + H2O -> 3(R)-hydroxy-(4R,8R,12R)-trimethyl-tridecanoyl-CoA  (peroxisome)
   Genes: HADHA and EHHADH and ECI1 and ECI2
   Evidence: PMID 11060359, 11060359

13. MAR03509, EC 1.1.1.35, 1.1.1.211
   3(R)-hydroxy-(4R,8R,12R)-trimethyl-tridecanoyl-CoA + NAD+ -> 3-oxo-(4R,8R,12R)-trimethyl-tridecanoyl-CoA + H+ + NADH  (peroxisome)
   Genes: ACAA1 and EHHADH and HSD17B4
   Evidence: PMID 11060359, 11060359

14. MAR03510, EC 2.3.1.16
   3-oxo-(4R,8R,12R)-trimethyl-tridecanoyl-CoA + CoA -> (2R,6R,10R)-trimethyl-hendecanoyl-CoA + acetyl-CoA  (peroxisome)
   Genes: ACAA1 and MYO5B
   Evidence: PMID 11060359, 11060359

15. MAR03511, EC 5.1.99.4
   (2R,6R,10R)-trimethyl-hendecanoyl-CoA -> (2S,6R,10R)-trimethyl-hendecanoyl-CoA  (peroxisome)
   Genes: AMACR
   Evidence: PMID 11060359, 11060359

16. MAR03512, EC 1.3.3.6
   (2S,6R,10R)-trimethyl-hendecanoyl-CoA + O2 -> (2S,6R,10R)-trimethyl-(2E)-hendecenoyl-CoA + H2O2  (peroxisome)
   Genes: ACOX3 or ACOX1
   Evidence: PMID 11356164, 9271077, 11356164, 9271077

17. MAR03513, EC 4.2.1.17
   (2S,6R,10R)-trimethyl-(2E)-hendecenoyl-CoA + H2O -> 3(R)-hydroxy-(2S,6R,10)-trimethyl-hendecanoyl-CoA  (peroxisome)
   Genes: HADHA and EHHADH and ECI1 and ECI2
   Evidence: PMID 11060359, 11060359

18. MAR03514, EC 1.1.1.35, 1.1.1.211
   3(R)-hydroxy-(2S,6R,10)-trimethyl-hendecanoyl-CoA + NAD+ -> 3-oxo-(2S,6R,10R)-trimethyl-hendecanoyl-CoA + H+ + NADH  (peroxisome)
   Genes: ACAA1 and EHHADH and HSD17B4
   Evidence: PMID 11060359, 11060359

19. MAR03515, EC 2.3.1.154
   3-oxo-(2S,6R,10R)-trimethyl-hendecanoyl-CoA + CoA -> 4(R),8-dimethyl-nonanoyl-CoA + propanoyl-CoA  (peroxisome)
   Genes: ACAA1 and MYO5B
   Evidence: PMID 11060359, 11060359

20. MAR03491, EC 5.1.99.4
   (2R)-pristanoyl-CoA -> (2S)-pristanoyl-CoA  (peroxisome)
   Genes: AMACR
   Evidence: PMID 11060344, 11060359, 7649182 Closed in the default model.

21. MAR03493, EC 6.2.1.-
   (2R)-pristanoyl-CoA + AMP + PPi -> ATP + CoA + pristanic acid  (peroxisome)
   Genes: SLC27A2
   Evidence: PMID 11356164, 11356164, 10198260 Closed in the default model.